EMBL GEMs Lactobacillus farciminis KCTC 3681 DSM 20184: Fatty Acid Metabolism
Organism: Lactobacillus farciminis KCTC 3681 DSM 20184
4 reactions.
The model file names no subsystems; reactions are grouped by the subsystem or pathway that their identifiers have in BiGG, VMH, KEGG or MetaCyc, so a group may be only a fragment of its pathway.

- 4 H+ + Hexadecanoate (n-C16:0) + Malonyl-CoA + 3 NADPH + O2 -> CO2 + CoA + 3 H2O + 3 NADP+ + Octadecenoate (n-C18:1) in the cytosol. Fatty acid synthase  n C181, no gene assigned.
- H2O + Phosphatidyl 1D myo inositol -> 1,2-Diacyl-sn-glycerol (dihexadecanoyl, n-C16:0) + H+ + 1D-myo-Inositol 1-phosphate in the cytosol. PLCD, no gene assigned.
- H2O + Phosphatidylethanolamine (dioctadecanoyl, n-C18:0) -> 2-Acyl-sn-glycero-3-phosphoethanolamine (n-C18:0) + H+ + Octadecanoate (n-C18:0) in the cytosol. PLIPA1E180 (EC 3.1.1.32), no gene assigned.
- 3 H+ + Malonyl-CoA + 2 NADPH + Octadecanoate (n-C18:0) -> CO2 + CoA + H2O + 2 NADP+ + Arachidic acid in the cytosol. FAS200, no gene assigned.